De Novo Triacylglycerol Biosynthesis TG(i-22:0/13:0/i-12:0) (SMP0041655, PW042559)

Organism: Homo sapiens
Category: Metabolic

Summary:
A triglyceride (TG, triacylglycerol, TAG, or triacylglyceride) is an ester derived from glycerol and three fatty acids. Triglycerides are the main constituents of body fat in humans and other animals, as well as vegetable fat. They are also present in the blood to enable the bidirectional transference of adipose fat and blood glucose from the liver, and are a major component of human skin oils. (Wikipedia) De novo biosynthesis of triglycerides is also known as the phosphatidic acid pathway, and it is mainly associated with the liver and adipose tissue. All membrane-localized enzymes are coloured dark green in the image. First, dihydroxyacetone phosphate (or glycerone phosphate) from glycolysis is used by the cytosolic enzyme glycerol-3-phosphate dehydrogenase [NAD(+)] to synthesize sn-glycerol 3-phosphate. Second, the mitochondrial outer membrane enzyme glycerol-3-phosphate acyltransferase esterifies an acyl-group to the sn-1 position of sn-glycerol 3-phosphate to form 1-acyl-sn-glycerol 3-phosphate (lysophosphatidic acid or LPA). The next three steps are localized to the endoplasmic reticulum membrane. The enzyme 1-acyl-sn-glycerol-3-phosphate acyltransferase converts LPA into phosphatidic acid (1,2-diacyl-sn-glycerol 3-phosphate) by esterifying an acyl-group to the sn-2 position of the glycerol backbone. Next, magnesium-dependent phosphatidate phosphatase catalyzes the conversion of phosphatidic acid into diacylglycerol. Last, the enzyme diacylglycerol O-acyltransferase synthesizes triacylglycerol from diacylglycerol and a fatty acyl-CoA.

Proteins:
Glycerol-3-phosphate acyltransferase 1, mitochondrial (GPAM, Q9HCL2); Glycerol-3-phosphate dehydrogenase [NAD(+)], cytoplasmic (GPD1, P21695); 1-acyl-sn-glycerol-3-phosphate acyltransferase alpha (AGPAT1, Q99943); Diacylglycerol O-acyltransferase 1 (DGAT1, O75907); Phosphatidate phosphatase LPIN1 (LPIN1, Q14693)

Metabolites:
Coenzyme A; DG(i-22:0/13:0/0:0); Dihydroxyacetone phosphate; Glycerol 3-phosphate; Hydrogen Ion; Isodocosanoyl-CoA; Isododecanoyl-CoA; LPA(i-22:0/0:0); NAD; NADH; PA(i-22:0/13:0); Phosphate; TG(i-22:0/13:0/i-12:0); Tridecanoyl-CoA; Water

Reactions and transport:
1. NADH + Dihydroxyacetone phosphate + Hydrogen Ion => NAD + Glycerol 3-phosphate; enzyme: Glycerol-3-phosphate dehydrogenase [NAD(+)], cytoplasmic (GPD1)
2. Isodocosanoyl-CoA + Glycerol 3-phosphate => Coenzyme A + LPA(i-22:0/0:0); enzyme: Glycerol-3-phosphate acyltransferase 1, mitochondrial (GPAM)
3. LPA(i-22:0/0:0) + Tridecanoyl-CoA => Coenzyme A + PA(i-22:0/13:0); enzyme: 1-acyl-sn-glycerol-3-phosphate acyltransferase alpha (AGPAT1)
4. PA(i-22:0/13:0) + Water => DG(i-22:0/13:0/0:0) + Phosphate; enzyme: Phosphatidate phosphatase LPIN1 (LPIN1)
5. Isododecanoyl-CoA + DG(i-22:0/13:0/0:0) => Coenzyme A + TG(i-22:0/13:0/i-12:0); enzyme: Diacylglycerol O-acyltransferase 1 (DGAT1)

Linked pathways:
Glycolysis via Dihydroxyacetone phosphate

References:
PMID 18238778, PMID 21873652, PMID 16214399, PMID 8944226, PMID 24549054, PMID 7772607, PMID 14702039, PMID 17974005